ATP-dependent chromatin remodeling - Plasmodium falciparum HB3
KEGG pathway pfh03082
Organism: Plasmodium falciparum HB3 (Eukaryotes > Protists > Alveolates > Apicomplexans)
Projected from a reference pathway through KEGG orthologs, so not all of it need apply to this organism.
Class: Genetic Information Processing > Chromosome

Genes:
PFHG_00386: hypothetical protein similar to wd-40 repeat protein msi1 [K10752]
PFHG_00529: hypothetical protein similar to wd-40 repeat protein msi3 [K10752]
PFHG_03817: hypothetical protein similar to wd-40 repeat protein msi1 [K10752]
PFHG_01386: histone deacetylase [K06067; EC 3.5.1.98]
PFHG_02015: conserved hypothetical protein [K11647; EC 5.6.2.-]
PFHG_02291: hypothetical protein similar to actin [K11340]
PFHG_04042: hypothetical protein similar to ubiquitin carboxyl-terminal hydrolase isozyme l5 [K05610; EC 3.4.19.12]
PFHG_01762: hypothetical protein similar to Ruvbl1 protein [K04499; EC 5.6.2.4]
PFHG_05420: conserved hypothetical protein [K04499; EC 5.6.2.4]
PFHG_05290: hypothetical protein [K11338; EC 5.6.2.3]
PFHG_00639: hypothetical protein [K11324]
PFHG_02636: predicted protein [K11341]
PFHG_03117: conserved hypothetical protein [K11251]
PFHG_00594: histone h2a [K11251]
PFHG_03116: conserved hypothetical protein [K11251]
PFHG_03310: predicted protein [K11663]
PFHG_02432: hypothetical protein [K11344]
